One subsystem of SRR9206274.asm1 (Gibbons-Lab/2021_microbiome_course_data), a genome-scale metabolic model of an organism or community that the file does not name: 14 reactions and 18 genes.
The model file names no subsystems; reactions are grouped by the subsystem or pathway that their identifiers have in BiGG, VMH, KEGG or MetaCyc, so a group may be only a fragment of its pathway.

1. (S)-alpha-hydroxyglutarate dehydrogenase, EC 1.1.1.272, 1.1.1.399
   (S)-2-Hydroxyglutarate + NAD+ <-> 2-Oxoglutarate + H+ + NADH  (cytosol)
   Genes: k141_37_41

2. D-serine dehydrogenase
   NADP+ + D-Serine <-> 2-Aminomalonate semialdehyde + H+ + NADPH  (cytosol)
   Genes: k141_83_98

3. L-serine dehydrogenase, EC 1.1.1.276
   NADP+ + L-Serine <-> 2-Aminomalonate semialdehyde + H+ + NADPH  (cytosol)
   Genes: k141_83_98

4. Glycerate kinase, EC 2.7.1.165, 2.7.1.31
   ATP + (R)-Glycerate -> D-Glycerate 2-phosphate + ADP + H+  (cytosol)

5. Homoserine dehydrogenase  NADH   irreversible, EC 1.1.1.3
   L-Aspartate 4-semialdehyde + H+ + NADH -> L-Homoserine + NAD+  (cytosol)
   Genes: k141_40_335

6. Phosphoglycerate dehydrogenase, EC 1.1.1.95
   3-Phospho-D-glycerate + NAD+ -> 3-Phosphohydroxypyruvate + H+ + NADH  (cytosol)
   Genes: k141_110_14 or k141_31_53 or k141_37_41 or k141_48_20

7. Phosphoserine transaminase, EC 2.6.1.52
   3-Phosphohydroxypyruvate + L-Glutamate -> 2-Oxoglutarate + O-Phospho-L-serine  (cytosol)
   Genes: k141_131_166 or k141_31_52

8. Phosphoserine phosphatase (L-serine), EC 3.1.3.3
   H2O + O-Phospho-L-serine -> Phosphate + L-Serine  (cytosol)
   Genes: k141_100_27

9. Glycine hydroxymethyltransferase, reversible, EC 2.1.2.1
   L-Serine + 5,6,7,8-Tetrahydrofolate <-> Glycine + H2O + 5,10-Methylenetetrahydrofolate  (cytosol)
   Genes: k141_108_50 or k141_133_167

10. Glycine C-acetyltransferase, EC 2.3.1.29, 2.3.1.37
   Acetyl-CoA + Glycine <-> L-2-Amino-3-oxobutanoate + CoA  (cytosol)
   Genes: k141_132_3 or k141_133_263

11. L-serine deaminase, EC 4.3.1.15, 4.3.1.17, 4.3.1.19
   L-Serine -> Ammonium + Pyruvate  (cytosol)
   Genes: k141_48_151

12. Phospho-L-serine phosphatase (periplasmic), EC 3.1.3.3
   H2O + O-Phospho-L-serine -> Phosphate + L-Serine  (periplasm)
   Genes: k141_53_8

13. D-serine deaminase, EC 4.3.1.18
   D-Serine -> Ammonium + Pyruvate  (cytosol)
   Genes: k141_48_151

14. L-threonine dehydrogenase, EC 1.1.1.103
   NAD+ + L-Threonine -> L-2-Amino-3-oxobutanoate + H+ + NADH  (cytosol)
   Genes: k141_133_264 or k141_40_21 or k141_48_132

Genes: k141_37_41, k141_83_98, k141_108_50, k141_133_167, k141_132_3, k141_133_263, k141_40_335, k141_110_14, k141_31_53, k141_48_20, k141_131_166, k141_31_52, k141_100_27, k141_53_8, k141_48_151, k141_133_264, k141_40_21, k141_48_132

Subsystem: Glycine and Serine Metabolism